KBase model GCF_000953475.1: Fructose and mannose metabolism
Organism: Methylacidiphilum fumariolicum SolV
3 reactions and 3 genes.
The model file names no subsystems; reactions are grouped by the subsystem or pathway that their identifiers have in BiGG, VMH, KEGG or MetaCyc, so a group may be only a fragment of its pathway.

reaction | equation | compartment | EC | gene rule | PMID
D-Fructose 1-phosphate D-glyceraldehyde-3-phosphate-lyase | D-fructose-1-phosphate ⇌ Glycerone-phosphate + D-Glyceraldehyde | cytosol | 4.1.2.13 | MFUMSOLV_RS03070 | -
D-Mannose 6-phosphate 1,6-phosphomutase | D-mannose-6-phosphate ⇌ D-Mannose1-phosphate | cytosol | 5.4.2.8 | MFUMSOLV_RS00395 | -
GDP:D-mannose-1-phosphate guanylyltransferase | GDP + D-Mannose1-phosphate ⇌ Phosphate + GDP-mannose | cytosol | 2.7.7.22 | MFUMSOLV_RS10060 | -

Genes: MFUMSOLV_RS03070, MFUMSOLV_RS10060, MFUMSOLV_RS00395